Pentose and glucuronate interconversions in Salmonella enterica subsp enterica serovar Agona str 12 A 06
Subsystem of AGORA2 Salmonella enterica subsp enterica serovar Agona str 12 A 06, a genome-scale metabolic model of Salmonella enterica subsp enterica serovar Agona str 12 A 06, version 2.01. It holds 28 reactions and 52 genes.

- D-ribulose 5-phosphate(2-) <=> D-Arabinose 5-phosphate in the cytosol. arabinose-5-phosphate isomerase (EC 5.3.1.13), encoded by SA12_RS13965 or (SA12_RS23350 or SA12_RS04360).
- D-Altronate => 2-Dehydro-3-deoxy-D-gluconate + H2O in the cytosol. altronate hydrolase (EC 4.2.1.7), encoded by SA12_RS03125.
- 2-Dehydro-3-deoxy-D-gluconate + ATP => 2-Dehydro-3-deoxy-D-gluconate 6-phosphate + ADP + H+ in the cytosol. 2-dehydro-3-deoxygluconokinase (EC 2.7.1.178, 2.7.1.45), encoded by SA12_RS08590.
- 2-Dehydro-3-deoxy-D-gluconate + NAD+ <=> 2,5-Diketo-3-deoxy-D-gluconate + H+ + NADH in the cytosol. 2-deoxy-D-gluconate 3-dehydrogenase, encoded by SA12_RS04355 or WP_000602491.1.
- L-arabinose <=> L-Ribulose in the cytosol. L-arabinose isomerase (EC 5.3.1.4), encoded by (SA12_RS05560 or WP_000151705.1) or (WP_001170625.1 or SA12_RS17930 or SA12_RS17825 or SA12_RS06000 or SA12_RS19485).
- 2-Deoxy-D-gluconate + NAD+ <=> 3-Dehydro-2-deoxy-D-gluconate + H+ + NADH in the cytosol. 2-deoxy-D-gluconate 3-dehydrogenase, encoded by WP_000602491.1 or SA12_RS04355.
- D-ribose <=> D-ribulose in the cytosol. D ribose aldose ketose isomerase, encoded by SA12_RS11315.
- L-Galactono-1,4-lactone + O2 <=> L-ascorbate + Hydrogen peroxide + H+ in the cytosol. L-Galactono-1,4-lactone:oxygen 3-oxidoreductase, encoded by WP_000853982.1.
- D-gluconate + NAD+ <=> 5-Dehydro-D-gluconate + H+ + NADH in the cytosol. D-Gluconate:NAD+ 5-oxidoreductase, encoded by WP_000125688.1 or WP_000998688.1.
- gamma-D-Galactonolactone + H2O <=> D-Galactonate + H+ in the cytosol. D-Galactono-1,4-lactone hydroxyacylhydrolase, encoded by WP_000560527.1.
- ATP + D-Galacturonate <=> ADP + D-Galacturonate 1-phosphate in the cytosol. ATP:D-galacturonate 1-phosphotransferase, encoded by WP_000132082.1.
- D-glucuronate <=> D-Fructuronate in the cytosol. glucuronate isomerase (D-glucuronate) (EC 5.3.1.12), encoded by SA12_RS04990 or WP_000190182.1.
- D-Mannonate + NAD+ <=> D-Fructuronate + H+ + NADH in the cytosol. Mannonate oxidoreductase (EC 1.1.1.57), encoded by (SA12_RS10170 or SA12_RS04985 or WP_001181241.1 or SA12_RS04675) or (WP_000379532.1 or WP_000437132.1).
- D-Galacturonate <=> D-Tagaturonate in the cytosol. glucuronate isomerase (D-galacturonate) (EC 5.3.1.12), encoded by SA12_RS04990 or WP_000190182.1.
- 3-keto-L-gulonate-6-phosphate + H+ => CO2 + L-Xylulose 5-phosphate in the cytosol. 3-keto-L-gulonate 6-phosphate decarboxylase (EC 4.1.1.85), encoded by SA12_RS21315.
- L-Ribulose 5-phosphate <=> L-Xylulose 5-phosphate in the cytosol. L-ribulose-5-phosphate 3-epimerase (EC 5.1.3.22, 5.-.-.-), encoded by 1265612.3.4395_37.peg or 1265612.3.4619_38.peg.
- H+ + (R)-lactaldehyde + NADH <=> (R)-propane-1,2-diol + NAD+ in the cytosol. lacaldehyde reductase (R-propane-1,2-diol forming) (EC 1.1.1.77), encoded by SA12_RS04125 or WP_000009261.1 or WP_000013562.1.
- H+ + (R)-lactaldehyde + NADPH <=> (R)-propane-1,2-diol + NADP+ in the cytosol. Lacaldehyde reductase (R-propane-1,2-diol forming), NADPH (EC 1.1.1.21), encoded by SA12_RS17665.
- D-Mannonate => 2-Dehydro-3-deoxy-D-gluconate + H2O in the cytosol. D-mannonate hydrolyase (EC 4.2.1.8), encoded by WP_000815487.1 or SA12_RS04980.
- ATP + D-ribulose 5-phosphate(2-) <=> ADP + H+ + D-Ribulose 1,5-bisphosphate in the cytosol. ATP:D-ribulose-5-phosphate 1-phosphotransferase (EC 2.7.1.19), encoded by WP_001274690.1 or SA12_RS13285.
- L-Ribulose 5-phosphate <=> D-xylulose 5-phosphate(2-) in the cytosol. L-ribulose-phosphate 4-epimerase (EC 5.1.3.4), encoded by WP_000888680.1 or WP_000893168.1 or SA12_RS05555.
- ATP + L-xylulose <=> ADP + H+ + L-Xylulose 1-phosphate in the cytosol. Rhamnulokinase (EC 2.7.1.5), encoded by SA12_RS19130 or WP_000143953.1.
- Undecaprenyl phosphate + UDP-D-galactose(2-) <=> alpha-D-Galactosyl-diphosphoundecaprenol + UMP in the cytosol. UDP galactose:undecaprenyl-phosphate galactose phosphotransferase, encoded by SA12_RS17815.
- UDPglucose <=> H2O + UDP-4-dehydro-6-deoxy-D-glucose in the cytosol. UDP-glucose 4,6-hydro-lyase (UDP-4-dehydro-6-deoxy-D-glucose-forming), encoded by WP_000815487.1 or SA12_RS04980.
- H2O + 2 NAD+ + UDPglucose <=> 3 H+ + 2 NADH + UDP-D-glucuronate in the cytosol. UDPglucoseNAD+ oxidoreductase (EC 1.1.1.22), encoded by SA12_RS17805 or WP_000704825.1.
- aldehydo-D-xylose <=> D-xylulose in the cytosol. xylose isomerase (EC 5.3.1.5), encoded by (WP_001149561.1 or SA12_RS08330) or (SA12_RS14975 or WP_000790027.1).
- 3-dehydro-L-gulonate + NADP+ <=> (4R,5S)-4,5,6-trihydroxy-2,3-dioxohexanoate + H+ + NADPH in the cytosol. 3-Dehydro-L-gulonate:NAD+ 2-oxidoreductase (EC 1.1.1.130), encoded by SA12_RS08290 or SA12_RS08290.
- (4R,5S)-4,5,6-trihydroxy-2,3-dioxohexanoate + H+ + NADH => 3-dehydro-L-gulonate + NAD+ in the cytosol. 2,3 dioxo-L-gulonate reductase (EC 1.1.1.-), encoded by SA12_RS08290 or SA12_RS08290.

Genes: SA12_RS08290, SA12_RS13965, SA12_RS23350, SA12_RS04360, SA12_RS03125, SA12_RS05560, WP_000151705.1, WP_001170625.1, SA12_RS17930, SA12_RS17825, SA12_RS06000, SA12_RS19485, SA12_RS08590, SA12_RS04355, WP_000602491.1, SA12_RS11315, WP_000853982.1, WP_000125688.1, WP_000998688.1, WP_000560527.1, WP_000132082.1, SA12_RS04990, WP_000190182.1, SA12_RS21315, SA12_RS04125, WP_000009261.1, WP_000013562.1, SA12_RS17665, SA12_RS10170, SA12_RS04985, WP_001181241.1, SA12_RS04675, WP_000379532.1, WP_000437132.1, WP_000815487.1, SA12_RS04980, WP_001274690.1, SA12_RS13285, 1265612.3.4395_37.peg, 1265612.3.4619_38.peg, WP_000888680.1, WP_000893168.1, SA12_RS05555, SA12_RS19130, WP_000143953.1, SA12_RS17815, SA12_RS17805, WP_000704825.1, WP_001149561.1, SA12_RS08330, SA12_RS14975, WP_000790027.1